Histidine metabolism - Thalassospira sp. B30-1
KEGG pathway thad00340
Organism: Thalassospira sp. B30-1 (Prokaryotes > Bacteria > Alphaproteobacteria > Thalassospira)
Genes are placed on KEGG's reference pathway by orthology. The organism may not use every step.
Only part of this genome's gene assignments is listed here.
Class: Metabolism > Amino acid metabolism

[Histidine biosynthesis, PRPP => histidine (module M00026, complete in this genome)]
1) 5-Phospho-alpha-D-ribose 1-diphosphate <=> 1-(5-Phospho-D-ribosyl)-ATP. Reaction R01071.
2) 1-(5-Phospho-D-ribosyl)-ATP => Phosphoribosyl-AMP. 1-(5-Phospho-D-ribosyl)-ATP + H2O <=> Phosphoribosyl-AMP + Diphosphate (R04035, EC 3.6.1.31). Catalysed by phosphoribosyl-ATP pyrophosphohydrolase: IT971_21615.
3) Phosphoribosyl-AMP => 5-(5-Phospho-D-ribosylaminoformimino)-1-(5-phosphoribosyl)-imidazole-4-carboxamide. Phosphoribosyl-AMP + H2O <=> 5-(5-Phospho-D-ribosylaminoformimino)-1-(5-phosphoribosyl)-imidazole-4-carboxamide (R04037, EC 3.5.4.19). Catalysed by phosphoribosyl-AMP cyclohydrolase: hisI (IT971_08395).
4) 5-(5-Phospho-D-ribosylaminoformimino)-1-(5-phosphoribosyl)-imidazole-4-carboxamide <=> N-(5'-Phospho-D-1'-ribulosylformimino)-5-amino-1-(5''-phospho-D-ribosyl)-4-imidazolecarboxamide (R04640, EC 5.3.1.16). Catalysed by phosphoribosylformimino-5-aminoimidazole carboxamide ribotide isomerase: hisA (IT971_21625).
5) N-(5'-Phospho-D-1'-ribulosylformimino)-5-amino-1-(5''-phospho-D-ribosyl)-4-imidazolecarboxamide => D-erythro-1-(Imidazol-4-yl)glycerol 3-phosphate. N-(5'-Phospho-D-1'-ribulosylformimino)-5-amino-1-(5''-phospho-D-ribosyl)-4-imidazolecarboxamide + L-Glutamine <=> D-erythro-1-(Imidazol-4-yl)glycerol 3-phosphate + 1-(5'-Phosphoribosyl)-5-amino-4-imidazolecarboxamide + L-Glutamate (R04558, EC 4.3.2.10). Catalysed by imidazole glycerol-phosphate synthase subunit HisF: hisF (IT971_21620); imidazole glycerol-phosphate synthase subunit HisH: hisH (IT971_21635).
6) D-erythro-1-(Imidazol-4-yl)glycerol 3-phosphate => 3-(Imidazol-4-yl)-2-oxopropyl phosphate. Reaction R03457.
7) 3-(Imidazol-4-yl)-2-oxopropyl phosphate <=> L-Histidinol phosphate. Reaction R03243.
8) L-Histidinol phosphate => L-Histidinol. L-Histidinol phosphate + H2O <=> L-Histidinol + Orthophosphate (R03013, EC 3.1.3.15). Catalysed by histidinol-phosphatase: hisN (IT971_19785).
9) L-Histidinol => L-Histidinal. L-Histidinol + NAD+ <=> L-Histidinal + NADH + H+ (R03012, EC 1.1.1.23). Catalysed by histidinol dehydrogenase: hisD (IT971_16150).
10) L-Histidinal => L-Histidine. L-Histidinal + H2O + NAD+ <=> L-Histidine + NADH + H+ (R01163, EC 1.1.1.23). Catalysed by histidinol dehydrogenase: hisD.

[Further reactions]
- N-Formyl-L-glutamate => L-Glutamate. N-Formyl-L-glutamate + H2O <=> Formate + L-Glutamate (R00525, EC 3.5.1.68). Catalysed by N-formylglutamate deformylase: hutG (IT971_19990).
- Imidazole-4-acetaldehyde => Imidazole-4-acetate. Imidazole-4-acetaldehyde + NAD+ + H2O <=> Imidazole-4-acetate + NADH + H+ (R04065, EC 1.2.1.3). Catalysed by aldehyde dehydrogenase (NAD+): IT971_10750.

[Modules complete in this genome]
- Histidine biosynthesis, PRPP => histidine (M00026)
- Histidine degradation, histidine => N-formiminoglutamate => glutamate (M00045)
